One subsystem of AGORA 1.03 Fusobacterium periodonticum 2_1_31, a genome-scale metabolic model of Fusobacterium periodonticum 2_1_31: 32 reactions and 21 genes.

reaction | equation | compartment | EC | gene rule | PMID
Cobinamide adenyltransferase | ATP + Cobinamide + H+ ⇌ Adenosyl cobinamide + triphosphate(5-) | cytosol | 2.5.1.17 | 469599.3.peg.2221 or 469599.3.peg.483 | -
Adenosyl cobinamide kinase | Adenosyl cobinamide + ATP → Adenosyl cobinamide phosphate + ADP + H+ | cytosol | 2.7.1.156 | 469599.3.peg.1860 | -
Adenosyl cobinamide phosphate guanyltransferase | Adenosyl cobinamide phosphate + GTP + H+ → Adenosine-GDP-cobinamide + Diphosphate | cytosol | 2.7.7.62 | 469599.3.peg.1860 | -
Adenosylcobalamin 5-phosphate synthase | Adenosine-GDP-cobinamide + N1-(alpha-D-ribosyl)-5,6-dimethylbenzimidazole → Adenosylcobalamin + GMP + H+ | cytosol | 2.7.8.26 | 469599.3.peg.1861 | -
cob(I)alamin adenosyltransferase | ATP + Cob(I)alamin + H+ ⇌ Adenosylcobalamin + triphosphate(5-) | cytosol | 2.5.1.17 | 469599.3.peg.2221 or 469599.3.peg.483 | -
Adenosyl cobinamide kinase (GTP) | Adenosyl cobinamide + GTP → Adenosyl cobinamide phosphate + GDP + H+ | cytosol | - | 469599.3.peg.1860 | -
precorrin-3B C17-methyltransferase | S-Adenosyl-L-methionine + Precorrin 3B → S-Adenosyl-L-homocysteine + 3 H+ + Precorrin 4 | cytosol | 2.1.1.131 | 469599.3.peg.91 | -
precorrin-4 C11-methyltransferase | S-Adenosyl-L-methionine + Precorrin 4 → S-Adenosyl-L-homocysteine + H+ + Precorrin 5 | cytosol | 2.1.1.133 | 469599.3.peg.99 | -
precorrin-6A reductase | H+ + NADPH + Precorrin 6A → NADP+ + Precorrin 6B | cytosol | 1.3.1.54 | 469599.3.peg.90 | -
precorrin-6Y C5,15-methyltransferase (decarboxylating) | 2 S-Adenosyl-L-methionine + Precorrin 6B → 2 S-Adenosyl-L-homocysteine + CO2 + 2 H+ + Precorrin 8 | cytosol | 2.1.1.132 | 469599.3.peg.112 and 469599.3.peg.114 | -
precorrin-8X methylmutase | H+ + Precorrin 8 → Hydrogenobyrinate | cytosol | 5.4.99.61 | 469599.3.peg.120 | -
Hydrogenobyrinate  <=> Hydrogenobyrinate a,c diamide | 2 ATP + 2 L-glutamine + H2O + Hydrogenobyrinate → 2 ADP + 2 L-glutamate(1-) + H+ + Hydrogenobyrinate a,c diamide + Diphosphate | cytosol | - | 469599.3.peg.122 | -
alpha-ribazole 5-phosphate phosphatase | N1-(5-Phospho-alpha-D-ribosyl)-5,6-dimethylbenzimidazole + H2O → phosphate + N1-(alpha-D-ribosyl)-5,6-dimethylbenzimidazole | cytosol | 3.1.3.73 | 469599.3.peg.1862 | -
threonine-phosphate decarboxylase | H+ + L-Threonine O-3-phosphate → D-1-Aminopropan-2-ol O-phosphate + CO2 | cytosol | - | 469599.3.peg.123 | -
adenosylcobinamide-phosphate synthase | adenosyl-cobyric acid + D-1-Aminopropan-2-ol O-phosphate + ATP → Adenosyl cobinamide phosphate + ADP + H+ + phosphate | cytosol | 6.3.1.10 | 469599.3.peg.583 | -
uroporphyrinogen methyltransferase | 2 S-Adenosyl-L-methionine + Uroporphyrinogen III → 2 S-Adenosyl-L-homocysteine + dihydrosirohydrochlorin + H+ | cytosol | 2.1.1.107 | 469599.3.peg.520 | -
precorrin-2 C20-methyltransferase | S-Adenosyl-L-methionine + dihydrosirohydrochlorin → S-Adenosyl-L-homocysteine + H+ + Precorrin 3 A | cytosol | 2.1.1.130 | 469599.3.peg.101 | -
sirohydrochlorin dehydrogenase (NAD) | dihydrosirohydrochlorin + NAD+ → H+ + NADH + sirohydrochlorin | cytosol | 1.3.1.76 | 469599.3.peg.156 or 469599.3.peg.520 | -
sirohydrochlorin cobaltochelatase, irreversible | Co2+ + sirohydrochlorin → cobalt-precorrin 2 + H+ | cytosol | - | 469599.3.peg.614 | -
precorrin-2 C20-methyltransferase | S-Adenosyl-L-methionine + cobalt-precorrin 2 → S-Adenosyl-L-homocysteine + cobalt-precorrin 3 + H+ | cytosol | 2.1.1.151 | 469599.3.peg.101 | -
precorrin-3B C17-methyltransferase | S-Adenosyl-L-methionine + cobalt-precorrin 3 → S-Adenosyl-L-homocysteine + cobalt-precorrin 4 | cytosol | 2.1.1.131 | 469599.3.peg.91 | -
precorrin-4 C11-methyltransferase | S-Adenosyl-L-methionine + cobalt-precorrin 4 → S-Adenosyl-L-homocysteine + cobalt-precorrin 5 + H+ | cytosol | 2.1.1.133 | 469599.3.peg.99 | -
precorrin-5 C1-methyltransferase | S-Adenosyl-L-methionine + cobalt-precorrin 5 + H2O → acetaldehyde + S-Adenosyl-L-homocysteine + cobalt-precorrin 6 + H+ | cytosol | 2.1.1.- | 469599.3.peg.115 | -
precorrin-6A reductase | cobalt-precorrin 6 + H+ + NADPH → cobalt-dihydro-precorrin 6 + NADP+ | cytosol | 1.3.1.54 | 469599.3.peg.90 | -
precorrin-6Y C5,15-methyltransferase (decarboxylating) | 2 S-Adenosyl-L-methionine + cobalt-dihydro-precorrin 6 → 2 S-Adenosyl-L-homocysteine + CO2 + cobalt-precorrin 8 + H+ | cytosol | 2.1.1.132 | 469599.3.peg.114 | -
precorrin-8X methylmutase | cobalt-precorrin 8 ⇌ Cobyrinate | cytosol | 5.4.99.60 | 469599.3.peg.120 | -
Cob(II)yrinate a,c-diamide synthase (glutamine-hydrolysing) | 2 ATP + Cobyrinate + 2 L-glutamine + H2O → 2 ADP + Cob(II)yrinate a,c diamide + 2 L-glutamate(1-) + H+ + Diphosphate | cytosol | - | 469599.3.peg.122 | -
cob(II)yrinic acid a,c-diamide reductase | 2 Cob(II)yrinate a,c diamide + NADH → 2 Cob(I)yrinate a,c diamide + H+ + NAD+ | cytosol | - | 469599.3.peg.122 | -
cob(I)yrinic acid a,c-diamide adenosyltransferase | ATP + Cob(I)yrinate a,c diamide + H+ → Adenosyl cobyrinate diamide + triphosphate(5-) | cytosol | 2.5.1.17 | 469599.3.peg.2221 or 469599.3.peg.483 | -
adenosylcobyric acid synthase (glutamine-hydrolysing) | Adenosyl cobyrinate diamide + 4 ATP + 4 L-glutamine + 4 H2O → adenosyl-cobyric acid + 4 ADP + 4 L-glutamate(1-) + 4 H+ + 4 phosphate | cytosol | 6.3.5.10 | 469599.3.peg.1251 or 469599.3.peg.585 | -
adenosylcobinamide-phosphate synthase | adenosyl-cobyric acid + 1-Aminopropan-2-ol + ATP → Adenosyl cobinamide + ADP + H+ + phosphate | cytosol | 6.3.1.10 | 469599.3.peg.583 | -
sirohydrochlorin ferrochelatase | Fe2+ + sirohydrochlorin → 3 H+ + Siroheme | cytosol | 4.99.1.4 | 469599.3.peg.156 | -

Genes: 469599.3.peg.1860, 469599.3.peg.583, 469599.3.peg.1251, 469599.3.peg.585, 469599.3.peg.1861, 469599.3.peg.2221, 469599.3.peg.483, 469599.3.peg.101, 469599.3.peg.91, 469599.3.peg.99, 469599.3.peg.115, 469599.3.peg.114, 469599.3.peg.90, 469599.3.peg.120, 469599.3.peg.122, 469599.3.peg.112, 469599.3.peg.1862, 469599.3.peg.614, 469599.3.peg.156, 469599.3.peg.520, 469599.3.peg.123

Subsystem: Vitamin B12 metabolism